output_orthofinder_from_CFT073 (PaulineGHG/aucomana): glucose and glucose-1-phosphate degradation
Organism: an organism or community that the file does not name
4 reactions and 4 genes.

- H2O + α-D-glucopyranose 1-phosphate -> phosphate + D-glucopyranose in the cytosol. Glucose-1-phosphatase precursor, encoded by SF1006.
- D-glucopyranose + ATP -> D-glucopyranose 6-phosphate + ADP + H+ in the cytosol. Glucokinase, encoded by SF2454.
- α-D-glucopyranose 1-phosphate <-> D-glucopyranose 6-phosphate in the cytosol. Phosphoglucomutase, encoded by SF0605.
- a ubiquinone [cytosol] + D-glucopyranose [extracellular] -> an ubiquinol [cytosol] + D-glucono-1,5-lactone [extracellular]. Glucose dehydrogenase, encoded by SF0121.

Genes: SF2454, SF1006, SF0605, SF0121